AGORA2 Sarcina nov ERR171255: Pyrimidine catabolism
Organism: Sarcina nov ERR171255
13 reactions and 9 genes.

reaction | equation | compartment | EC | gene rule | PMID
CSND: Cytosine Deaminase | cytosine + H2O + H+ -> Ammonium + uracil | cytosol | 3.5.4.1 | ERR171255.contigs.RAST.CDS.1062 | -
PYNP2r: Pyrimidine-Nucleoside Phosphorylase (Uracil) | phosphate + Uridine <-> alpha-D-Ribose 1-phosphate + uracil | cytosol | 2.4.2.2, 2.4.2.3 | ERR171255.contigs.RAST.CDS.2524 or ERR171255.contigs.RAST.CDS.1266 | -
PYNP1r: pyrimidine nucleoside phosphorylase cytosine | cytosine + alpha-D-Ribose 1-phosphate <-> Cytidine + phosphate | cytosol | 2.4.2.2 | ERR171255.contigs.RAST.CDS.2524 | -
CYTD: Cytidine Deaminase | Cytidine + H2O + H+ -> Ammonium + Uridine | cytosol | 3.5.4.5 | ERR171255.contigs.RAST.CDS.2319 | -
DCMPDA: DCMP Deaminase | dCMP + H2O + H+ <-> dUMP + Ammonium | cytosol | 3.5.4.12 | ERR171255.contigs.RAST.CDS.2005 | -
NTD1: 5-Nucleotidase (dUMP) | dUMP + H2O -> Deoxyuridine + phosphate | cytosol | 3.1.3.5, 3.1.3.89 | ERR171255.contigs.RAST.CDS.2385 or ERR171255.contigs.RAST.CDS.2384 | -
DUTPDP: DUTP Diphosphatase | dUTP + H2O -> dUMP + H+ + Diphosphate | cytosol | 3.6.1.-, 3.6.1.23, 3.6.1.9 | ERR171255.contigs.RAST.CDS.1141 or ERR171255.contigs.RAST.CDS.2864 | -
MCSNAH1r: 5-Methylcytosine aminohydrolase | 5-Methylcytosine + H2O + H+ -> Ammonium + Thymine | cytosol | 3.5.4.1 | ERR171255.contigs.RAST.CDS.1062 | -
NTD2: 5-Nucleotidase (UMP) | H2O + UMP -> phosphate + Uridine | cytosol | 3.1.3.5 | ERR171255.contigs.RAST.CDS.2384 or ERR171255.contigs.RAST.CDS.2385 | -
NTD3: 5-Nucleotidase (dCMP) | dCMP + H2O -> Deoxycytidine + phosphate | cytosol | 3.1.3.5, 3.1.3.89 | ERR171255.contigs.RAST.CDS.2385 or ERR171255.contigs.RAST.CDS.2384 | -
DCYTD: Deoxycytidine Deaminase | Deoxycytidine + H2O + H+ -> Deoxyuridine + Ammonium | cytosol | 3.5.4.5 | ERR171255.contigs.RAST.CDS.2319 | -
NTD4: 5-Nucleotidase (CMP) | CMP + H2O -> Cytidine + phosphate | cytosol | 3.1.3.5, 3.1.3.91 | ERR171255.contigs.RAST.CDS.2384 or ERR171255.contigs.RAST.CDS.2385 | -
NTD5: 5-Nucleotidase (dTMP) | dTMP + H2O -> phosphate + Thymidine | cytosol | 3.1.3.35, 3.1.3.5, 3.1.3.89 | ERR171255.contigs.RAST.CDS.2384 or ERR171255.contigs.RAST.CDS.2385 | -